AGORA2 Staphylococcus aureus M0943: Glyoxylate and dicarboxylate metabolism
Organism: Staphylococcus aureus M0943
7 reactions and 9 genes.

1. Formate Dehydrogenase (FDH), EC 1.2.1.2
   Formate + NAD+ => CO2 + NADH  (cytosol)
   Genes: U3Q_RS15205 or U3Q_RS04655 or U3Q_RS15065

2. Glycoaldehyde:CO2 ligase (GCALDL), EC 4.1.1.40
   CO2 + glycolaldehyde => H+ + 3-hydroxypyruvate  (cytosol)

3. glu-L[c]:ferredoxin oxidoreductase (transaminating) (GLFRDO), EC 1.4.7.1
   Oxidized ferredoxin + 2 L-glutamate <=> 2-Oxoglutarate + Reduced ferredoxin + L-glutamine  (cytosol)
   Genes: U3Q_RS15950

4. Glyoxylate Oxidase (GLXO1)
   glyoxylate + H2O + NAD+ => 2 H+ + NADH + oxalate(2-)  (cytosol)
   Genes: U3Q_RS13405 or U3Q_RS14295

5. Glycolate dehydrogenase (NAD) (GLYCLTDx), EC 1.1.1.26
   glyoxylate + H+ + NADH => glycolate + NAD+  (cytosol)
   Genes: (U3Q_RS15180 or U3Q_RS08070) and (U3Q_RS15180 or U3Q_RS08070)

6. Glycolate Dehydrogenase (NADP) (GLYCLTDy), EC 1.1.1.79
   glyoxylate + H+ + NADPH => glycolate + NADP+  (cytosol)
   Genes: (U3Q_RS08070 or U3Q_RS15180) and (U3Q_RS08070 or U3Q_RS15180)

7. Phosphoglycolate Phosphatase (PGLYCP), EC 3.1.3.18
   2-phosphonatoglycolate(3-) + H2O => glycolate + phosphate  (cytosol)
   Genes: U3Q_RS15260